Path2Models BMID000000140819: Biotin metabolism
Organism: Rhodopseudomonas palustris (strain TIE-1)
16 reactions and 27 genes.
The model assigns no subsystems; reactions are grouped by the KEGG pathway of their KEGG reaction, so a group may be only a fragment of its pathway. Arrows are two-way because the pipeline did not curate directions.

- H(+) + AMP + Holo-[carboxylase] ⇌ biotinyl-5'-AMP + Apo-[carboxylase] in the intracellular. Biotinyl-5'-AMP:apo-[carboxylase] ligase (AMP-forming) (EC 6.3.4.10, 6.3.4.11, 6.3.4.15, 6.3.4.9), encoded by Rpal_3284.
- H(+) + ATP + biotin ⇌ diphosphate(3-) + biotinyl-5'-AMP in the intracellular. biotin:CoA ligase (AMP-forming) (EC 6.2.1.11, 6.3.4.10, 6.3.4.11, 6.3.4.15, 6.3.4.9), encoded by Rpal_3284.
- diphosphate(3-) + AMP + pimeloyl-CoA(5-) ⇌ CoA + pimelate(2-) + ATP in the intracellular. 6-Carboxyhyxanoate:CoA ligase (AMP-forming) (EC 6.2.1.14), encoded by MetaCyc_GHPC_3352_MONOMER.
- 2 H(+) + dethiobiotin(1-) + 2 S-adenosyl-L-methionine + 2 e(-) + a sulfur acceptor ⇌ biotin + 2 5'-deoxyadenosine + 2 L-methionine zwitterion in the intracellular. dethiobiotin:sulfur sulfurtransferase (EC 2.8.1.6), encoded by Rpal_2257.
- 3 H(+) + dethiobiotin(1-) + ADP + phosphate ⇌ 7,8-diaminononanoate cation + CO(2) + ATP in the intracellular. 7,8-Diaminononanoate:carbon-dioxide cyclo-ligase (EC 6.3.3.3), encoded by Rpal_3319 or MetaCyc_GHPC_3351_MONOMER.
- H(+) + L-alanine zwitterion + pimeloyl-CoA(5-) ⇌ 8-amino-7-oxononanoic acid zwitterion + CoA + CO(2) in the intracellular. 6-Carboxyhexanoyl-CoA:L-alanine C-carboxyhexanoyltransferase (decarboxylating) (EC 2.3.1.47), encoded by Rpal_3320 or MetaCyc_GHPC_3352_MONOMER.
- 8-amino-7-oxononanoic acid zwitterion + S-adenosyl-L-methionine ⇌ 7,8-diaminononanoate cation + S-adenosyl-4-methylthio-2-oxobutanoate in the intracellular. S-Adenosyl-L-methionine:8-amino-7-oxononanoate aminotransferase (EC 2.6.1.62), encoded by Rpal_3318 or MetaCyc_GHPC_3350_MONOMER.
- 8-amino-7-oxononanoic acid zwitterion + CO(2) + holo-[acyl-carrier protein] ⇌ Pimelyl-[acyl-carrier protein] + L-alanine zwitterion in the intracellular. RXN-11484.c (EC 2.3.1.47), encoded by Rpal_3320.
- CO(2) + holo-[acyl-carrier protein] + 3-Ketopimeloyl-[acp] methyl ester ⇌ carboxyacetyl-[acyl-carrier protein] + Glutaryl-[acp] methyl ester in the intracellular. glutaryl-[acp]-methyl-ester:malonyl-[acyl-carrier protein] C-acyltransferase (decarboxylating) (EC 2.3.1.179, 2.3.1.41), encoded by Rpal_0430 or Rpal_2230 or Rpal_2231 or Rpal_3482.
- H(+) + NADPH + Enoylglutaryl-[acp] methyl ester ⇌ NADP(+) + Glutaryl-[acp] methyl ester in the intracellular. glutaryl-[acp]-methyl-ester:NADP+ oxidoreductase (EC 1.3.1.10), encoded by Rpal_0431 or Rpal_1392 or Rpal_5048.
- H(+) + NADPH + 3-Ketoglutaryl-[acp] methyl ester ⇌ NADP(+) + 3-Hydroxyglutaryl-[acp] methyl ester in the intracellular. 3-hydroxyglutaryl-[acp]-methyl-ester:NADP+ oxidoreductase (EC 1.1.1.100), encoded by Rpal_0963 or Rpal_0964 or Rpal_1879 or Rpal_2453 or Rpal_3484 or Rpal_3725 or Rpal_3838 or Rpal_3964 or Rpal_5077 or Rpal_5138.
- H2O + Enoylglutaryl-[acp] methyl ester ⇌ 3-Hydroxyglutaryl-[acp] methyl ester in the intracellular. 3-hydroxyglutaryl-[acp]-methyl-ester hydro-lyase (EC 4.2.1.59), encoded by Rpal_2232 or Rpal_3258.
- H(+) + NADPH + 3-Ketopimeloyl-[acp] methyl ester ⇌ NADP(+) + 3-Hydroxypimeloyl-[acp] methyl ester in the intracellular. 3-hydroxypimeloyl-[acp]-methyl-ester:NADP+ oxidoreductase (EC 1.1.1.100), encoded by Rpal_0963 or Rpal_0964 or Rpal_1879 or Rpal_2453 or Rpal_3484 or Rpal_3725 or Rpal_3838 or Rpal_3964 or Rpal_5077 or Rpal_5138.
- H2O + Enoylpimeloyl-[acp] methyl ester ⇌ 3-Hydroxypimeloyl-[acp] methyl ester in the intracellular. 3-hydroxypimeloyl-[acp]-methyl-ester hydro-lyase (EC 4.2.1.59), encoded by Rpal_2232 or Rpal_3258.
- H(+) + NADPH + Enoylpimeloyl-[acp] methyl ester ⇌ Pimelyl-[acyl-carrier protein] methyl ester + NADP(+) in the intracellular. pimelyl-[acyl-carrier protein]-methyl-ester:NADP+ oxidoreductase (EC 1.3.1.10), encoded by Rpal_0431 or Rpal_1392 or Rpal_5048.
- CO(2) + holo-[acyl-carrier protein] + 3-Ketoglutaryl-[acp] methyl ester ⇌ carboxyacetyl-[acyl-carrier protein] + Malonyl-[acp] methyl ester in the intracellular. malonyl-[acyl-carrier protein]-methyl-ester:malonyl-[acyl-carrier protein] C-acyltransferase (EC 2.3.1.179, 2.3.1.41), encoded by Rpal_0430 or Rpal_2230 or Rpal_2231 or Rpal_3482.

Genes: Rpal_3284, Rpal_2257, Rpal_3319, MetaCyc_GHPC_3351_MONOMER, Rpal_3318, MetaCyc_GHPC_3350_MONOMER, Rpal_3320, MetaCyc_GHPC_3352_MONOMER, Rpal_0963, Rpal_0964, Rpal_1879, Rpal_2453, Rpal_3484, Rpal_3725, Rpal_3838, Rpal_3964, Rpal_5077, Rpal_5138, Rpal_2232, Rpal_3258, Rpal_0431, Rpal_1392, Rpal_5048, Rpal_0430, Rpal_2230, Rpal_2231, Rpal_3482